filtered-Reactions.tbl (DriesClose/Validation-PaRMMoSaHN): fatty acid beta-oxidation VI (peroxisome)
Organism: an organism or community that the file does not name
5 reactions and 1 gene.

- H+ + O2 + strcoa → H2O2 + (2E)-Octadecenoyl-CoA in the cytosol. acyl-CoA oxidase (octadecanoyl-CoA), peroxisomal (EC 1.3.3.6), encoded by KMAKEL_15255.
- O2 + Palmitoyl-CoA → H2O2 + (2E)-Hexadecenoyl-CoA in the cytosol. acyl-CoA oxidase (hexadecanoyl-CoA), peroxisomal (EC 1.3.3.6), encoded by KMAKEL_15255.
- O2 + Myristoyl-CoA → H2O2 + (2E)-Tetradecenoyl-CoA in the cytosol. acyl-CoA oxidase (EC 1.3.3.6), encoded by KMAKEL_15255.
- O2 + Lauroyl-CoA → H2O2 + (2E)-Dodecenoyl-CoA in the cytosol. acyl-CoA oxidase (dodecanoyl-CoA), peroxisomal (EC 1.3.3.6), encoded by KMAKEL_15255.
- O2 + Decanoyl-CoA → H2O2 + (2E)-Decenoyl-CoA in the cytosol. acyl-CoA oxidase (decanoyl-CoA), peroxisomal (EC 1.3.3.6), encoded by KMAKEL_15255.